# Dioxin degradation - Rhodococcus sp. M8-35
KEGG pathway rhmz00621
Organism: Rhodococcus sp. M8-35 (Prokaryotes > Bacteria > Actinomycetota > Rhodococcus)
The steps and any description are KEGG's general ones. This genome's genes are matched to them by orthology.
Only part of this genome's gene assignments is listed here.
Class: Metabolism > Xenobiotics biodegradation and metabolism

Dioxins and dioxin-like compounds, including PCDDs, PCDFs and PCBs, are persistent organic pollutants (POPs) that are resistant to environmental degradation. However, POPs can be degraded by certain microorganisms with acquisition of a novel set of enzymes, such as biphenyl degradation by Paraburkholderia xenovorans LB400 involving four novel enzymes encoded in operon-like structures. DDT, another POP, and carbazol are also known to be degraded in similar pathways.

Reactions
  4-Hydroxy-2-oxopentanoate => Pyruvate + Acetaldehyde. Acetaldehyde + Pyruvate <=> 4-Hydroxy-2-oxopentanoate (R00750, EC 4.1.3.39). Catalysed by 4-hydroxy 2-oxovalerate aldolase: dmpG (QWU03_12800), dmpG (QWU03_21895), dmpG (QWU03_26730), dmpG (QWU03_27910).
